Fatty Acid Degradation in Bradyrhizobium oligotrophicum S58
Subsystem of KBase model GCF_000344805.1, a genome-scale metabolic model of Bradyrhizobium oligotrophicum S58. It holds 7 reactions and 33 genes.
The model file names no subsystems; reactions are grouped by the subsystem or pathway that their identifiers have in BiGG, VMH, KEGG or MetaCyc, so a group may be only a fragment of its pathway.

- NAD + (S)-3-Hydroxybutyryl-CoA <=> NADH + H+ + Acetoacetyl-CoA in the cytosol. (S)-3-Hydroxybutanoyl-CoA:NAD+ oxidoreductase (EC 1.1.1.211, 1.1.1.35), encoded by S58_RS10435 and S58_RS03610 and S58_RS09795 and S58_RS32645 and S58_RS32560.
- 2 Acetyl-CoA <=> CoA + Acetoacetyl-CoA in the cytosol. Acetyl-CoA:acetyl-CoA C-acetyltransferase (EC 2.3.1.9), encoded by (S58_RS32550 and S58_RS10430 and S58_RS07130 and S58_RS32805 and S58_RS25535 and S58_RS22005 and S58_RS03605) or (S58_RS32550 and S58_RS10430 and S58_RS07130 and S58_RS15010 and S58_RS32805 and S58_RS25535 and S58_RS34705 and S58_RS10515 and S58_RS03605).
- NADH + H+ + (2E)-Octenoyl-CoA => NAD + Octanoyl-CoA in the cytosol. acyl-CoA dehydrogenase (octanoyl-CoA), encoded by S58_RS32770 and S58_RS32775.
- NADH + H+ + (2E)-Tetradecenoyl-CoA => NAD + Myristoyl-CoA in the cytosol. acyl-CoA dehydrogenase (tetradecanoyl-CoA), encoded by S58_RS32770 and S58_RS32775.
- (S)-3-Hydroxybutyryl-CoA <=> (R)-3-Hydroxybutanoyl-CoA in the cytosol. (S)-3-Hydroxybutanoyl-CoA 3-epimerase (EC 5.1.2.3), encoded by S58_RS03610 and S58_RS32560 and S58_RS10435.
- (S)-3-Hydroxybutyryl-CoA <=> H2O + Crotonyl-CoA in the cytosol. (S)-3-Hydroxybutanoyl-CoA hydro-lyase (EC 4.2.1.-, 4.2.1.17, 4.2.1.55), encoded by S58_RS30160 and S58_RS34275 and S58_RS32655 and S58_RS26255 and S58_RS25100 and S58_RS07020 and S58_RS24680 and S58_RS21705 and S58_RS11885 and S58_RS25860 and S58_RS29650 and S58_RS32560 and S58_RS32790 and S58_RS16510 and S58_RS24695 and S58_RS34285.
- Crotonyl-CoA + FADH2 => FAD + H+ + Butyryl-CoA in the cytosol. Butanoyl-CoA:oxygen 2-oxidoreductase (EC 1.3.3.6, 1.3.8.1, 1.3.99.-), encoded by S58_RS07735.

Genes: S58_RS10435, S58_RS03610, S58_RS09795, S58_RS32645, S58_RS32560, S58_RS32550, S58_RS10430, S58_RS07130, S58_RS32805, S58_RS25535, S58_RS22005, S58_RS03605, S58_RS15010, S58_RS34705, S58_RS10515, S58_RS32770, S58_RS32775, S58_RS07735, S58_RS30160, S58_RS34275, S58_RS32655, S58_RS26255, S58_RS25100, S58_RS07020, S58_RS24680, S58_RS21705, S58_RS11885, S58_RS25860, S58_RS29650, S58_RS32790, S58_RS16510, S58_RS24695, S58_RS34285